# De Novo Triacylglycerol Biosynthesis TG(14:0/18:2(9Z,12Z)/18:3(6Z,9Z,12Z)) (SMP0016615, PW017490)

Organism: Homo sapiens
Category: Metabolite Pathway / Metabolic

## Summary
A triglyceride (TG, triacylglycerol, TAG, or triacylglyceride) is an ester derived from glycerol and three fatty acids. Triglycerides are the main constituents of body fat in humans and other animals, as well as vegetable fat. They are also present in the blood to enable the bidirectional transference of adipose fat and blood glucose from the liver, and are a major component of human skin oils. (Wikipedia) De novo biosynthesis of triglycerides is also known as the phosphatidic acid pathway, and it is mainly associated with the liver and adipose tissue. All membrane-localized enzymes are coloured dark green in the image. First, dihydroxyacetone phosphate (or glycerone phosphate) from glycolysis is used by the cytosolic enzyme glycerol-3-phosphate dehydrogenase [NAD(+)] to synthesize sn-glycerol 3-phosphate. Second, the mitochondrial outer membrane enzyme glycerol-3-phosphate acyltransferase esterifies an acyl-group to the sn-1 position of sn-glycerol 3-phosphate to form 1-acyl-sn-glycerol 3-phosphate (lysophosphatidic acid or LPA). The next three steps are localized to the endoplasmic reticulum membrane. The enzyme 1-acyl-sn-glycerol-3-phosphate acyltransferase converts LPA into phosphatidic acid (1,2-diacyl-sn-glycerol 3-phosphate) by esterifying an acyl-group to the sn-2 position of the glycerol backbone. Next, magnesium-dependent phosphatidate phosphatase catalyzes the conversion of phosphatidic acid into diacylglycerol. Last, the enzyme diacylglycerol O-acyltransferase synthesizes triacylglycerol from diacylglycerol and a fatty acyl-CoA.

## Reactions and transport
1. NADH + Dihydroxyacetone phosphate + Hydrogen Ion => NAD + Glycerol 3-phosphate; catalyst: Glycerol-3-phosphate dehydrogenase [NAD(+)], cytoplasmic (GPD1)
2. Tetradecanoyl-CoA + Glycerol 3-phosphate => Coenzyme A + LPA(14:0/0:0); catalyst: Glycerol-3-phosphate acyltransferase 1, mitochondrial (GPAM)
3. Linoleoyl-CoA + LPA(14:0/0:0) => Coenzyme A + PA(14:0/18:2(9Z,12Z)); catalyst: 1-acyl-sn-glycerol-3-phosphate acyltransferase alpha (AGPAT1)
4. Water + PA(14:0/18:2(9Z,12Z)) => DG(14:0/18:2(9Z,12Z)/0:0) + Phosphate; catalyst: Phosphatidate phosphatase LPIN1 (LPIN1)
5. DG(14:0/18:2(9Z,12Z)/0:0) + gamma-Linolenoyl-CoA => Coenzyme A + TG(14:0/18:2(9Z,12Z)/18:3(6Z,9Z,12Z)); catalyst: Diacylglycerol O-acyltransferase 1 (DGAT1)

## Linked pathways
Glycolysis via Dihydroxyacetone phosphate

## Proteins
Glycerol-3-phosphate acyltransferase 1, mitochondrial (GPAM, Q9HCL2); Glycerol-3-phosphate dehydrogenase [NAD(+)], cytoplasmic (GPD1, P21695); 1-acyl-sn-glycerol-3-phosphate acyltransferase alpha (AGPAT1, Q99943); Diacylglycerol O-acyltransferase 1 (DGAT1, O75907); Phosphatidate phosphatase LPIN1 (LPIN1, Q14693)

## Metabolites
Coenzyme A; DG(14:0/18:2(9Z,12Z)/0:0); Dihydroxyacetone phosphate; Glycerol 3-phosphate; Hydrogen Ion; LPA(14:0/0:0); Linoleoyl-CoA; NAD; NADH; PA(14:0/18:2(9Z,12Z)); Phosphate; TG(14:0/18:2(9Z,12Z)/18:3(6Z,9Z,12Z)); Tetradecanoyl-CoA; Water; gamma-Linolenoyl-CoA

## References
PMID 18238778, PMID 21873652, PMID 16214399, PMID 8944226, PMID 24549054, PMID 7772607, PMID 14702039, PMID 17974005